Intracellular demand in an organism or community that the file does not name
Subsystem of JX_bin_29_pep (JianfengLiu1/Biohydrogen_GEMs_iMeta), a genome-scale metabolic model of an organism or community that the file does not name. It holds 1 reaction.
The model file names no subsystems; reactions are grouped by the subsystem or pathway that their identifiers have in BiGG, VMH, KEGG or MetaCyc, so a group may be only a fragment of its pathway.

Boundary reactions, cytosol, leaves the system: 4-Hydroxy-benzyl alcohol.